iCHO_K1_published (KontoravdiLab/Bilevel-strain-design): VITAMIN C METABOLISM
Organism: an organism or community that the file does not name
5 reactions and 3 genes.

- D-glucuronate + proton <=> D-glucurono-6,3-lactone + H2O in the endoplasmic reticulum. uronolactonase, endoplasmic reticulum (EC 3.1.1.19), no gene assigned.
- dehydroascorbic acid + proton + NADPH(-4) => L-ascorbate + NADP(-3) in the cytosol. dehydroascorbate reductase, encoded by 100757688 or 100766426 or 100758427.
- L-ascorbate + 2 proton + 2 superoxide => dehydroascorbic acid + 2 Hydrogen peroxide in the cytosol. ascorbic acid oxidase, no gene assigned.
- dehydroascorbic acid + 2 Reduced glutathione => L-ascorbate + Oxidized glutathione in the cytosol. Glutathione dehydrogenase (dehydroascorbate reductase) (EC 1.8.5.1), encoded by 100757688 or 100766426 or 100758427.
- L-gulono-1,4-lactone + NADP(-3) <=> D-glucurono-6,3-lactone + proton + NADPH(-4) in the cytosol. glucuronolactone reductase (EC 1.1.1.20), no gene assigned.

Genes: 100757688, 100766426, 100758427